Pathway: Nucleotide metabolism - Sulfuriferula sp. AH1
KEGG pathway sulf01232
Organism: Sulfuriferula sp. AH1 (Prokaryotes > Bacteria > Betaproteobacteria > Sulfuriferula)
Projected from a reference pathway through KEGG orthologs, so not all of it need apply to this organism.
Class: Pathway map

Deoxyribonucleotide biosynthesis, ADP/GDP/CDP/UDP => dATP/dGTP/dCTP/dUTP (module M00053, complete in this genome):
(1) ADP => dADP. dADP + Thioredoxin disulfide + H2O <=> Thioredoxin + ADP (R02017, EC 1.17.4.1). Catalysed by ribonucleoside-diphosphate reductase alpha chain: CAP31_09780; ribonucleoside-diphosphate reductase beta chain: CAP31_09775.
(2) dADP <=> dATP. ATP + dADP <=> ADP + dATP (R01137, EC 2.7.4.6). Catalysed by nucleoside-diphosphate kinase: CAP31_10185.
(3) New starting compound: GDP => dGDP. dGDP + Thioredoxin disulfide + H2O <=> GDP + Thioredoxin (R02019, EC 1.17.4.1). Catalysed by ribonucleoside-diphosphate reductase alpha chain: CAP31_09780; ribonucleoside-diphosphate reductase beta chain: CAP31_09775.
(4) dGDP <=> dGTP. ATP + dGDP <=> ADP + dGTP (R01857, EC 2.7.4.6). Catalysed by nucleoside-diphosphate kinase: CAP31_10185.
(5) New starting compound: CDP => dCDP. dCDP + Thioredoxin disulfide + H2O <=> Thioredoxin + CDP (R02024, EC 1.17.4.1). Catalysed by ribonucleoside-diphosphate reductase alpha chain: CAP31_09780; ribonucleoside-diphosphate reductase beta chain: CAP31_09775.
(6) dCDP <=> dCTP. ATP + dCDP <=> ADP + dCTP (R02326, EC 2.7.4.6). Catalysed by nucleoside-diphosphate kinase: CAP31_10185.
(7) New starting compound: UDP <=> dUDP. dUDP + Thioredoxin disulfide + H2O <=> Thioredoxin + UDP (R02018, EC 1.17.4.1). Catalysed by ribonucleoside-diphosphate reductase alpha chain: CAP31_09780; ribonucleoside-diphosphate reductase beta chain: CAP31_09775.
(8) dUDP <=> dUTP. ATP + dUDP <=> ADP + dUTP (R02331, EC 2.7.4.6). Catalysed by nucleoside-diphosphate kinase: CAP31_10185.

Pyrimidine deoxyribonucleotide biosynthesis, UDP => dTTP (module M00938, complete in this genome):
(1) UDP <=> dUDP. Reaction R02018 (CAP31_09780, CAP31_09775), as in step 7 of module M00053.
(2) dUDP <=> dUTP. Reaction R02331 (CAP31_10185), as in step 8 of module M00053.
(3) dUTP => dUMP. dUTP + H2O <=> dUMP + Diphosphate (R02100, EC 3.6.1.23). Catalysed by dUTP diphosphatase: CAP31_01015.
(4) dUMP => dTMP. dUMP + 5,10-Methylenetetrahydrofolate <=> Dihydrofolate + dTMP (R02101, EC 2.1.1.45). Catalysed by thymidylate synthase: CAP31_07585.
(5) dTMP => dTDP. ATP + dTMP <=> ADP + dTDP (R02094, EC 2.7.4.9). Catalysed by dTMP kinase: CAP31_07970.
(6) dTDP <=> dTTP. ATP + dTDP <=> ADP + dTTP (R02093, EC 2.7.4.6). Catalysed by nucleoside-diphosphate kinase: CAP31_10185.

Guanine ribonucleotide biosynthesis, IMP => GDP,GTP (module M00050, complete in this genome):
(1) IMP => Xanthosine 5'-phosphate. IMP + NAD+ + H2O <=> Xanthosine 5'-phosphate + NADH + H+ (R01130, EC 1.1.1.205). Catalysed by IMP dehydrogenase: CAP31_06525.
(2) Xanthosine 5'-phosphate => GMP. ATP + Xanthosine 5'-phosphate + Ammonia <=> AMP + Diphosphate + GMP (R01230, EC 6.3.5.2). Catalysed by GMP synthase (glutamine-hydrolysing): CAP31_06530. Alternatively: ATP + Xanthosine 5'-phosphate + L-Glutamine + H2O <=> AMP + Diphosphate + GMP + L-Glutamate (R01231, EC 6.3.5.2). Catalysed by GMP synthase (glutamine-hydrolysing): CAP31_06530.
(3) GMP <=> GDP. ATP + GMP <=> ADP + GDP (R00332, EC 2.7.4.8). Catalysed by guanylate kinase: CAP31_13515.
(4) GDP <=> GTP. ATP + GDP <=> ADP + GTP (R00330, EC 2.7.4.6). Catalysed by nucleoside-diphosphate kinase: CAP31_10185.

Pyrimidine ribonucleotide biosynthesis, UMP => UDP/UTP,CDP/CTP (module M00052, complete in this genome):
(1) UMP <=> UDP. ATP + UMP <=> ADP + UDP (R00158, EC 2.7.4.22). Catalysed by uridylate kinase: CAP31_04565.
(2) UDP <=> UTP. ATP + UDP <=> ADP + UTP (R00156, EC 2.7.4.6). Catalysed by nucleoside-diphosphate kinase: CAP31_10185.
(3) UTP => CTP. ATP + UTP + Ammonia <=> ADP + Orthophosphate + CTP (R00571, EC 6.3.4.2). Catalysed by CTP synthase: pyrG (CAP31_11705). Alternatively: ATP + UTP + L-Glutamine + H2O <=> ADP + Orthophosphate + CTP + L-Glutamate (R00573, EC 6.3.4.2). Catalysed by CTP synthase: pyrG.
(4) CTP <=> CDP. ATP + CDP <=> ADP + CTP (R00570, EC 2.7.4.6). Catalysed by nucleoside-diphosphate kinase: CAP31_10185.

Adenine ribonucleotide biosynthesis, IMP => ADP,ATP (module M00049, complete in this genome):
(1) IMP => N6-(1,2-Dicarboxyethyl)-AMP. GTP + IMP + L-Aspartate <=> GDP + Orthophosphate + N6-(1,2-Dicarboxyethyl)-AMP (R01135, EC 6.3.4.4). Catalysed by adenylosuccinate synthase: CAP31_05760.
(2) N6-(1,2-Dicarboxyethyl)-AMP => AMP. N6-(1,2-Dicarboxyethyl)-AMP <=> Fumarate + AMP (R01083, EC 4.3.2.2). Catalysed by adenylosuccinate lyase: CAP31_10095.
(3) AMP <=> ADP. ATP + AMP <=> 2 ADP (R00127, EC 2.7.4.3). Catalysed by adenylate kinase: CAP31_10560.
(4) ADP <=> ATP. ATP + NDP <=> ADP + Nucleoside triphosphate (R00331, EC 2.7.4.6). Catalysed by nucleoside-diphosphate kinase: CAP31_10185.

Adenine ribonucleotide degradation, AMP => Urate (module M00958, partly present):
(1) AMP => IMP. Reaction R00181. No gene is listed for this step.
(2) IMP => Inosine. IMP + H2O <=> Inosine + Orthophosphate (R01126, EC 3.1.3.5, 3.1.3.-). Catalysed by 5'/3'-nucleotidase: CAP31_03345; GMP/IMP 5'-nucleotidase: CAP31_03365.
(3) From the substrate of step 1: AMP => Adenosine. AMP + H2O <=> Adenosine + Orthophosphate (R00183, EC 3.1.3.5). Catalysed by 5'/3'-nucleotidase: CAP31_03345.
(4) Adenosine => Inosine. Adenosine + H2O <=> Inosine + Ammonia (R01560, EC 3.5.4.4). Catalysed by purine-nucleoside/S-methyl-5'-thioadenosine phosphorylase / adenosine deaminase: CAP31_08420.
(5) Inosine <=> Hypoxanthine. Inosine + Orthophosphate <=> Hypoxanthine + alpha-D-Ribose 1-phosphate (R01863, EC 2.4.2.1). Catalysed by purine-nucleoside/S-methyl-5'-thioadenosine phosphorylase / adenosine deaminase: CAP31_08420; purine/pyrimidine-nucleoside phosphorylase: CAP31_03535.
(6) Hypoxanthine => Xanthine. Reaction R01768 or R01769. No gene is listed for this step.
(7) Xanthine => Urate. Reaction R02103 or R02107. No gene is listed for this step.

Guanine ribonucleotide degradation, GMP => Urate (module M00959, partly present):
(1) GMP => Guanosine. GMP + H2O <=> Guanosine + Orthophosphate (R01227, EC 3.1.3.5, 3.1.3.-). Catalysed by 5'/3'-nucleotidase: CAP31_03345; GMP/IMP 5'-nucleotidase: CAP31_03365.
(2) Guanosine <=> Guanine. Guanosine + Orthophosphate <=> Guanine + alpha-D-Ribose 1-phosphate (R02147, EC 2.4.2.1). Catalysed by purine-nucleoside/S-methyl-5'-thioadenosine phosphorylase / adenosine deaminase: CAP31_08420; purine/pyrimidine-nucleoside phosphorylase: CAP31_03535.
(3) Guanine => Xanthine. Reaction R01676. No gene is listed for this step.
(4) Xanthine => Urate. Reaction R02103 or R02107. No gene is listed for this step.

Further reactions:
* Hypoxanthine => IMP. IMP + Diphosphate <=> Hypoxanthine + 5-Phospho-alpha-D-ribose 1-diphosphate (R01132, EC 2.4.2.8). Catalysed by hypoxanthine phosphoribosyltransferase: CAP31_08555.
* dGTP => Deoxyguanosine. dGTP + H2O <=> Deoxyguanosine + Triphosphate (R01856, EC 3.1.5.1). Catalysed by dGTPase: CAP31_14025.
* dGMP => Deoxyguanosine. dGMP + H2O <=> Deoxyguanosine + Orthophosphate (R01968, EC 3.1.3.5). Catalysed by 5'/3'-nucleotidase: CAP31_03345.
* Guanine => GMP. GMP + Diphosphate <=> Guanine + 5-Phospho-alpha-D-ribose 1-diphosphate (R01229, EC 2.4.2.8). Catalysed by hypoxanthine phosphoribosyltransferase: CAP31_08555.
* dGMP <=> dGDP. ATP + dGMP <=> ADP + dGDP (R02090, EC 2.7.4.8). Catalysed by guanylate kinase: CAP31_13515.
* Uracil => UMP. UMP + Diphosphate <=> Uracil + 5-Phospho-alpha-D-ribose 1-diphosphate (R00966, EC 2.4.2.9). Catalysed by pyrimidine operon attenuation protein / uracil phosphoribosyltransferase: CAP31_04975, CAP31_13780.
* UMP => Uridine. UMP + H2O <=> Uridine + Orthophosphate (R00963, EC 3.1.3.5). Catalysed by 5'/3'-nucleotidase: CAP31_03345.
* Uridine <=> Uracil. Uridine + Orthophosphate <=> Uracil + alpha-D-Ribose 1-phosphate (R01876, EC 2.4.2.2). Catalysed by purine/pyrimidine-nucleoside phosphorylase: CAP31_03535.
* CMP => Cytidine. CMP + H2O <=> Cytidine + Orthophosphate (R00511, EC 3.1.3.5). Catalysed by 5'/3'-nucleotidase: CAP31_03345.
* CMP <=> CDP. ATP + CMP <=> ADP + CDP (R00512, EC 2.7.4.25). Catalysed by CMP/dCMP kinase: CAP31_06540.
* Cytidine <=> Cytosine. Cytidine + Orthophosphate <=> Cytosine + alpha-D-Ribose 1-phosphate (R02296, EC 2.4.2.2). Catalysed by purine/pyrimidine-nucleoside phosphorylase: CAP31_03535.
* dCTP => dCMP. dCTP + H2O <=> dCMP + Diphosphate (R01668, EC 3.6.1.12). Catalysed by dCTP diphosphatase: CAP31_09545.
* dUMP => dUDP. ATP + dUMP <=> ADP + dUDP (R02098, EC 2.7.4.9). Catalysed by dTMP kinase: CAP31_07970.
* dUMP => Deoxyuridine. dUMP + H2O <=> Deoxyuridine + Orthophosphate (R02102, EC 3.1.3.5). Catalysed by 5'/3'-nucleotidase: CAP31_03345.
* dCMP => Deoxycytidine. dCMP + H2O <=> Deoxycytidine + Orthophosphate (R01664, EC 3.1.3.5). Catalysed by 5'/3'-nucleotidase: CAP31_03345.
* dCMP <=> dCDP. ATP + dCMP <=> ADP + dCDP (R01665, EC 2.7.4.25). Catalysed by CMP/dCMP kinase: CAP31_06540.
* dCTP => dUTP. dCTP + H2O <=> dUTP + Ammonia (R02325, EC 3.5.4.13). Catalysed by dCTP deaminase: CAP31_11430.
* dTMP => Thymidine. dTMP + H2O <=> Thymidine + Orthophosphate (R01569, EC 3.1.3.5). Catalysed by 5'/3'-nucleotidase: CAP31_03345.
* Thymidine <=> Thymine. Thymidine + Orthophosphate <=> Thymine + 2-Deoxy-D-ribose 1-phosphate (R01570, EC 2.4.2.2). Catalysed by purine/pyrimidine-nucleoside phosphorylase: CAP31_03535.
* dTTP => dTMP. dTTP + H2O <=> dTMP + Diphosphate (R11323, EC 3.6.1.-). Catalysed by nucleoside triphosphate pyrophosphatase: CAP31_02460.
* Adenosine <=> AMP. ATP + Adenosine <=> ADP + AMP (R00185, EC 2.7.1.20). Catalysed by adenosine kinase: CAP31_12315.
* Adenosine <=> Adenine. Adenosine + Orthophosphate <=> Adenine + alpha-D-Ribose 1-phosphate (R01561, EC 2.4.2.1). Catalysed by purine-nucleoside/S-methyl-5'-thioadenosine phosphorylase / adenosine deaminase: CAP31_08420; purine/pyrimidine-nucleoside phosphorylase: CAP31_03535.
* Xanthine => Xanthosine 5'-phosphate. Xanthosine 5'-phosphate + Diphosphate <=> Xanthine + 5-Phospho-alpha-D-ribose 1-diphosphate (R02142, EC 2.4.2.8). Catalysed by hypoxanthine phosphoribosyltransferase: CAP31_08555.
* Xanthosine 5'-phosphate => Xanthosine. Xanthosine 5'-phosphate + H2O <=> Xanthosine + Orthophosphate (R02719, EC 3.1.3.5). Catalysed by 5'/3'-nucleotidase: CAP31_03345.
* Xanthosine <=> Xanthine. Xanthosine + Orthophosphate <=> Xanthine + alpha-D-Ribose 1-phosphate (R02297, EC 2.4.2.1). Catalysed by purine/pyrimidine-nucleoside phosphorylase: CAP31_03535.
* UTP => UMP. UTP + H2O <=> UMP + Diphosphate (R00662, EC 3.6.1.-). Catalysed by nucleoside triphosphate pyrophosphatase: CAP31_02460; UTP pyrophosphatase: CAP31_01285.
* CTP => CMP. CTP + H2O <=> CMP + Diphosphate (R00515, EC 3.6.1.-). Catalysed by nucleoside triphosphate pyrophosphatase: CAP31_02460.
* XTP => Xanthosine 5'-phosphate. XTP + H2O <=> Xanthosine 5'-phosphate + Diphosphate (R02720, EC 3.6.1.66). Catalysed by XTP/dITP diphosphohydrolase: CAP31_13550.
* dIDP <=> dITP. ATP + dIDP <=> ADP + dITP (R03530, EC 2.7.4.6). Catalysed by nucleoside-diphosphate kinase: CAP31_10185.
* dITP => 2'-Deoxyinosine 5'-phosphate. dITP + H2O <=> 2'-Deoxyinosine 5'-phosphate + Diphosphate (R03531, EC 3.6.1.66). Catalysed by XTP/dITP diphosphohydrolase: CAP31_13550.
* 2'-Deoxyinosine 5'-phosphate => Deoxyinosine. 2'-Deoxyinosine 5'-phosphate + H2O <=> Deoxyinosine + Orthophosphate (R12958, EC 3.1.3.5). Catalysed by 5'/3'-nucleotidase: CAP31_03345.
* IDP <=> ITP. ATP + IDP <=> ADP + ITP (R00722, EC 2.7.4.6). Catalysed by nucleoside-diphosphate kinase: CAP31_10185.
* dAMP <=> dADP. ATP + dAMP <=> ADP + dADP (R01547, EC 2.7.4.3). Catalysed by adenylate kinase: CAP31_10560.
* dAMP => Deoxyadenosine. dAMP + H2O <=> Deoxyadenosine + Orthophosphate (R02088, EC 3.1.3.5). Catalysed by 5'/3'-nucleotidase: CAP31_03345.

Modules complete in this genome:
* Adenine ribonucleotide biosynthesis, IMP => ADP,ATP (M00049)
* Guanine ribonucleotide biosynthesis, IMP => GDP,GTP (M00050)
* Pyrimidine ribonucleotide biosynthesis, UMP => UDP/UTP,CDP/CTP (M00052)
* Deoxyribonucleotide biosynthesis, ADP/GDP/CDP/UDP => dATP/dGTP/dCTP/dUTP (M00053)
* Pyrimidine deoxyribonucleotide biosynthesis, UDP => dTTP (M00938)
